SRR9220065.asm1 (Gibbons-Lab/2021_microbiome_course_data): Metabolite Repair
Organism: an organism or community that the file does not name
8 reactions and 2 genes.
The model file names no subsystems; reactions are grouped by the subsystem or pathway that their identifiers have in BiGG, VMH, KEGG or MetaCyc, so a group may be only a fragment of its pathway.

- H2O + Nicotinamide adenine dinucleotide - reduced -> (R)-NADHX in the cytosol. NADH hydratase, encoded by k141_733_76 (can also be spontaneous).
- Adenosine 5'-(3-{5-[(2S)-5-carbamoyl-2-hydroxy-3,4-dihydropyridin-1-yl]-5-deoxy-?-D-ribofuranosyl} dihydrogen diphosphate) <-> (R)-NADHX in the cytosol. NADHX epimerase, encoded by k141_797_122.
- H2O + Nicotinamide adenine dinucleotide - reduced -> Adenosine 5'-(3-{5-[(2S)-5-carbamoyl-2-hydroxy-3,4-dihydropyridin-1-yl]-5-deoxy-?-D-ribofuranosyl} dihydrogen diphosphate) in the cytosol. NADH hydratase, encoded by k141_733_76 (can also be spontaneous).
- ADP + Adenosine 5'-(3-{5-[(2S)-5-carbamoyl-2-hydroxy-3,4-dihydropyridin-1-yl]-5-deoxy-?-D-ribofuranosyl} dihydrogen diphosphate) -> AMP + H+ + Nicotinamide adenine dinucleotide - reduced + Phosphate in the cytosol. NADHX dehydratase, encoded by k141_797_122.
- H2O + Nicotinamide adenine dinucleotide phosphate - reduced -> (R)-NADPHX in the cytosol. NADPH hydratase, encoded by k141_733_76 (can also be spontaneous).
- (R)-NADPHX <-> (S)-NADPHX in the cytosol. NADPHX epimerase, encoded by k141_797_122.
- ADP + (S)-NADPHX -> AMP + H+ + Nicotinamide adenine dinucleotide phosphate - reduced + Phosphate in the cytosol. NADPHX dehydratase, encoded by k141_797_122.
- H2O + Nicotinamide adenine dinucleotide phosphate - reduced -> (S)-NADPHX in the cytosol. NADPH hydratase, encoded by k141_733_76 (can also be spontaneous).

Genes: k141_733_76, k141_797_122